One subsystem of filtered-Reactions.tbl (DriesClose/Validation-PaRMMoSaHN), a genome-scale metabolic model of an organism or community that the file does not name: 3 reactions and 3 genes.

1. 5-aminolevulinate hydro-lyase (adding 5-aminolevulinate and cyclizing; porphobilinogen-forming), EC 4.2.1.24
   2 5-Aminolevulinate → 2 H2O + H+ + Porphobilinogen  (cytosol)
   Genes: EGBHEG_20135

2. porphobilinogen:(4-[2-carboxyethyl]-3-[carboxymethyl]pyrrol-2-yl)methyltransferase (hydrolysing), EC 2.5.1.61, 4.3.1.8
   H2O + 4 Porphobilinogen → 4 NH3 + Hydroxymethylbilane  (cytosol)
   Genes: EGBHEG_20120

3. Hydroxymethylbilane hydro-lyase(cyclizing), EC 4.2.1.75
   Hydroxymethylbilane ⇌ H2O + UroporphyrinogenIII  (cytosol)
   Genes: EGBHEG_20125

Genes: EGBHEG_20135, EGBHEG_20120, EGBHEG_20125

Subsystem: tetrapyrrole biosynthesis II (from glycine)